One subsystem of 1952454.0 (lanl/friendlyNets), a genome-scale metabolic model of Prevotellaceae bacterium UBA1633: 17 reactions and 13 genes.
The model file names no subsystems; reactions are grouped by the subsystem or pathway that their identifiers have in BiGG, VMH, KEGG or MetaCyc, so a group may be only a fragment of its pathway.

reaction | equation | compartment | EC | gene rule | PMID
acetyl-CoA:L-serine O-acetyltransferase | Acetyl-CoA + L-Serine -> CoA + O-Acetyl-L-serine | cytosol | 2.3.1.30 | MCI7776518.1 | -
O3-acetyl-L-serine:hydrogen-sulfide 2-amino-2-carboxyethyltransferase | H2S + O-Acetyl-L-serine -> Acetate + L-Cysteine | cytosol | 2.5.1.47, 2.5.1.65 | MCI7776571.1 | -
O3-Acetyl-L-serine acetate-lyase (adding hydrogen sulfide) | S-sulfocysteine + Acetate + H+ -> H2S2O3 + O-Acetyl-L-serine | cytosol | 2.5.1.47, 2.5.1.48 | - | -
O-acetyl-L-homoserine acetate-lyase (L-homocysteine forming) | O-Acetyl-L-homoserine + H2S2O3 + trdrd -> Acetate + H+ + Sulfite + Homocysteine + trdox | cytosol | - | MCI7777300.1 or MCI7776301.1 or MCI7776724.1 | -
5-Methyltetrahydrofolate:L-homocysteine S-methyltransferase | Homocysteine + 5-Methyltetrahydrofolate <-> L-Methionine + Tetrahydrofolate | cytosol | 2.1.1.13 | MCI7776460.1 or MCI7776105.1 | -
ATP:L-methionine S-adenosyltransferase | L-Methionine + H2O + ATP -> S-Adenosyl-L-methionine + Phosphate + PPi + H+ | cytosol | 2.5.1.6 | MCI7776304.1 | -
L-methionine:oxidized-thioredoxin S-oxidoreductase | H2O + L-Methionine + trdox <-> L-Methionine S-oxide + trdrd | cytosol | 1.8.4.13, 1.8.4.14 | MCI7776864.1 | -
L-Cysteine:2-oxoglutarate aminotransferase | 2-Oxoglutarate + L-Cysteine <-> Mercaptopyruvate + L-Glutamate | cytosol | 2.6.1.1, 2.6.1.3 | MCI7776721.1 or MCI7776298.1 | -
O-Succinyl-L-homoserine succinate-lyase (adding cysteine) | L-Cysteine + O-Succinyl-L-homoserine <-> (2R)-2-azaniumyl-4-{[(2R)-2-azaniumyl-2-carboxylatoethyl]sulfanyl}butanoate + Succinate + H+ | cytosol | 2.5.1.48, 4.2.99.9 | MCI7777300.1 or MCI7776301.1 or MCI7776724.1 | -
Methylthioadenosine methylthioribohydrolase | 5-Methylthioadenosine + H2O <-> Adenine + 5-Methylthio-D-ribose | cytosol | 3.2.2.16, 3.2.2.9 | MCI7775911.1 and MCI7775911.1 | -
S-Adenosyl-L-homocysteine homocysteinylribohydrolase | S-Adenosyl-homocysteine + H2O <-> Adenine + S-Ribosylhomocysteine | cytosol | 3.2.2.9 | MCI7775911.1 | -
Succinyl-CoA:L-homoserine O-succinyltransferase | Succinyl-CoA + L-Homoserine -> CoA + O-Succinyl-L-homoserine | cytosol | 2.3.1.46 | MCI7777277.1 | -
O4-succinyl-L-homoserine:hydrogen sulfide S-(3-amino-3-carboxypropyl)transferase | O-Succinyl-L-homoserine + H2S -> Succinate + Homocysteine | cytosol | 2.5.1.-, 2.5.1.48 | MCI7777300.1 or MCI7776301.1 or MCI7776724.1 | -
Acetyl-CoA:L-homoserine O-acetyltransferase | Acetyl-CoA + L-Homoserine -> CoA + O-Acetyl-L-homoserine | cytosol | 2.3.1.31 | - | -
O-acetyl-L-homoserine:hydrogen sulfide S-(3-amino-3-carboxypropyl)transferase | H2S + O-Acetyl-L-homoserine -> Acetate + Homocysteine | cytosol | 2.5.1.49, 4.2.99.10 | MCI7777300.1 or MCI7776301.1 or MCI7776724.1 | -
S-Adenosyl-L-homocysteine hydrolase | H2O + S-Adenosyl-homocysteine -> Homocysteine + Adenosine | cytosol | 3.3.1.1 | - | -
Coenzyme A:oxidized-glutathione oxidoreductase | L-Cystine + Sulfate -> L-Cysteine + S-sulfocysteine | cytosol | 1.8.4.3 | - | -

Subsystem: Cysteine and methionine metabolism